Lactobacillus casei strain Z11 (Tjmoutinho/Lactobacillus): Histidine metabolism
Organism: Lacticaseibacillus casei
15 reactions and 16 genes.
The model file names no subsystems; reactions are grouped by the subsystem or pathway that their identifiers have in BiGG, VMH, KEGG or MetaCyc, so a group may be only a fragment of its pathway.

reaction | equation | compartment | EC | gene rule | PMID
rxn02320_c: 5-Amino-2-oxopentanoate:2-oxoglutarate aminotransferase | 2-Oxoglutarate + L-histidinol-phosphate <=> L-Glutamate + imidazole acetol-phosphate | cytosol | 2.6.1.9 | 1582__SBML_DOTNSBML_DOT__peg_._737 or 1582__SBML_DOTNSBML_DOT__peg_._747 | -
rxn00375_c: N-Formyl-L-glutamate amidohydrolase | H2O + N-Formyl-L-glutamate <=> L-Glutamate + Formate | cytosol | 3.5.1.68 | 1582__SBML_DOTNSBML_DOT__peg_._1418 or 1582__SBML_DOTNSBML_DOT__peg_._2918 | -
rxn01639_c: N-Formimino-L-glutamate formiminohydrolase | L-Glutamate + Formamide => H2O + N-Formimino-L-glutamate | cytosol | 3.5.3.8 | 1582__SBML_DOTNSBML_DOT__peg_._1759 | -
rxn01641_c: 5-Formiminotetrahydrofolate:L-glutamate N-formiminotransferase | L-Glutamate + 5-Formiminotetrahydrofolate <=> Tetrahydrofolate + N-Formimino-L-glutamate | cytosol | 2.1.2.5 | 1582__SBML_DOTNSBML_DOT__peg_._1340 | -
rxn00376_c: N-Formyl-L-aspartate amidohydrolase | H2O + N-Formyl-L-aspartate <=> L-Aspartate + Formate | cytosol | 3.5.1.15, 3.5.1.8 | 1582__SBML_DOTNSBML_DOT__peg_._2937 | -
rxn00789_c: 1-(5-phospho-D-ribosyl)-ATP:diphosphate phospho-alpha-D-ribosyl-transferase | ATP + PRPP => PPi + H+ + Phosphoribosyl-ATP | cytosol | 2.4.2.17 | 1582__SBML_DOTNSBML_DOT__peg_._738 | -
rxn02834_c: Phosphoribosyl-ATP pyrophosphohydrolase | H2O + Phosphoribosyl-ATP => PPi + 2 H+ + Phosphoribosyl-AMP | cytosol | 3.6.1.31 | 1582__SBML_DOTNSBML_DOT__peg_._745 and 1582__SBML_DOTNSBML_DOT__peg_._746 | -
rxn02835_c: 1-(5-phospho-D-ribosyl)-AMP 1,6-hydrolase | H2O + Phosphoribosyl-AMP <=> phosphoribosylformiminoaicar-phosphate | cytosol | 3.5.4.19 | 1582__SBML_DOTNSBML_DOT__peg_._745 and 1582__SBML_DOTNSBML_DOT__peg_._746 | -
rxn03175_c: N-(5'-Phospho-D-ribosylformimino)-5-amino-1- (5''-phospho-D-ribosyl)-4-imidazolecarboxamide ketol-isomerase | H+ + phosphoribosylformiminoaicar-phosphate <=> phosphoribulosylformimino-AICAR-phosphate | cytosol | 5.3.1.16 | 1582__SBML_DOTNSBML_DOT__peg_._743 | -
rxn03135_c: Imidazole-glycerol-3-phosphate synthase | L-Glutamine + phosphoribulosylformimino-AICAR-phosphate => L-Glutamate + 2 H+ + D-erythro-imidazol-glycerol-phosphate + AICAR | cytosol | 2.4.2.-, 4.1.3.-, 4.3.2.10 | 1582__SBML_DOTNSBML_DOT__peg_._744 | -
rxn02473_c: D-erythro-1-(Imidazol-4-yl)glycerol 3-phosphate hydro-lyase | D-erythro-imidazol-glycerol-phosphate => H2O + imidazole acetol-phosphate | cytosol | 4.2.1.19 | 1582__SBML_DOTNSBML_DOT__peg_._741 | -
rxn02160_c: L-Histidinol-phosphate phosphohydrolase | H2O + L-histidinol-phosphate => Phosphate + L-Histidinol | cytosol | 3.1.3.15 | 1582__SBML_DOTNSBML_DOT__peg_._2600 | -
rxn02159_c: L-Histidinol:NAD+ oxidoreductase | NAD + L-Histidinol <=> NADH + H+ + L-Histidinal | cytosol | 1.1.1.23 | 1582__SBML_DOTNSBML_DOT__peg_._740 or 1582__SBML_DOTNSBML_DOT__peg_._740 | -
rxn00863_c: L-Histidinal:NAD+ oxidoreductase | H2O + NAD + L-Histidinal => NADH + 2 H+ + L-Histidine | cytosol | 1.1.1.23 | 1582__SBML_DOTNSBML_DOT__peg_._740 or 1582__SBML_DOTNSBML_DOT__peg_._740 | -
rxn02353_c: beta-Alanyl-N(pai)-methyl-L-histidine hydrolase | H2O + Anserine <=> beta-Alanine + 1-Methylhistidine | cytosol | 3.4.13.20, 3.4.13.5 | 1582__SBML_DOTNSBML_DOT__peg_._1144 | -

Genes: 1582__SBML_DOTNSBML_DOT__peg_._737, 1582__SBML_DOTNSBML_DOT__peg_._747, 1582__SBML_DOTNSBML_DOT__peg_._738, 1582__SBML_DOTNSBML_DOT__peg_._2600, 1582__SBML_DOTNSBML_DOT__peg_._740, 1582__SBML_DOTNSBML_DOT__peg_._1418, 1582__SBML_DOTNSBML_DOT__peg_._2918, 1582__SBML_DOTNSBML_DOT__peg_._745, 1582__SBML_DOTNSBML_DOT__peg_._746, 1582__SBML_DOTNSBML_DOT__peg_._1144, 1582__SBML_DOTNSBML_DOT__peg_._743, 1582__SBML_DOTNSBML_DOT__peg_._2937, 1582__SBML_DOTNSBML_DOT__peg_._744, 1582__SBML_DOTNSBML_DOT__peg_._1759, 1582__SBML_DOTNSBML_DOT__peg_._741, 1582__SBML_DOTNSBML_DOT__peg_._1340